Biosynthesis of ansamycins in Sulfolobus tokodaii (strain DSM 16993 / JCM 10545 / NBRC 100140 / 7)
Subsystem of Path2Models BMID000000141386, a genome-scale metabolic model of Sulfolobus tokodaii (strain DSM 16993 / JCM 10545 / NBRC 100140 / 7). It holds 1 reaction and 2 genes.
The model assigns no subsystems; reactions are grouped by the KEGG pathway of their KEGG reaction, so a group may be only a fragment of its pathway. Arrows are two-way because the pipeline did not curate directions.

reaction | equation | compartment | EC | gene rule | PMID
sedoheptulose-7-phosphate:D-glyceraldehyde-3-phosphate glycolaldehydetransferase | sedoheptulose 7-phosphate(2-) + 1-deoxy-1-imino-D-erythrose 4-phosphate <-> 3-amino-3-deoxy-D-fructose 6-phosphate + D-ribose 5-phosphate | intracellular | 2.2.1.-, 2.2.1.1 | STK_RS12550 [ST2268] or STK_RS12555 [ST2269] | -